CP014784 (sDiegoMart/coralme): Arginine and proline metabolism
Organism: an organism or community that the file does not name
34 reactions and 38 genes.
The model file names no subsystems; reactions are grouped by the subsystem or pathway that their identifiers have in BiGG, VMH, KEGG or MetaCyc, so a group may be only a fragment of its pathway.

- H2O + N2-Acetyl-L-ornithine -> Acetate + Ornithine in the cytosol. Acetylornithine deacetylase (EC 3.5.1.14, 3.5.1.16, 2.3.1.1, 2.3.1.35), encoded by G_PA14_68770 or G_PA14_57210.
- Ornithine + Carbamoyl phosphate <-> Phosphate + H+ + L-Citrulline in the cytosol. Ornithine carbamoyltransferase (EC 2.1.3.3), encoded by G_PA14_18610 and G_PA14_68340.
- ATP + L-Aspartate + L-Citrulline -> H+ + AMP + Diphosphate + N(omega)-(L-Arginino)succinate in the cytosol. Argininosuccinate synthase (EC 6.3.4.5), encoded by G_PA14_18740.
- N(omega)-(L-Arginino)succinate <-> Fumarate + L-Arginine in the cytosol. Argininosuccinate lyase (EC 4.3.2.1), encoded by G_PA14_69500.
- H+ + L-Arginine -> CO2 + Agmatine in the cytosol. Arginine decarboxylase (EC 4.1.1.19), encoded by G_PA14_63990 or G_PA14_41020.
- Succinyl-CoA + L-Arginine -> H+ + CoA + N2-Succinyl-L-arginine in the cytosol. Arginine succinyltransferase (EC 2.3.1.109), encoded by G_PA14_52690 and G_PA14_52700.
- 2 H2O + 2 H+ + N2-Succinyl-L-arginine -> 2 Ammonium + CO2 + N2-Succinyl-L-ornithine in the cytosol. Succinylarginine dihydrolase (EC 3.5.3.23), encoded by G_PA14_52660.
- 2-Oxoglutarate + N2-Succinyl-L-ornithine -> L-Glutamate + N2-Succinyl-L-glutamate 5-semialdehyde in the cytosol. Succinylornithine transaminase (EC 2.6.1.81, 2.6.1.11, 2.6.1.17), encoded by G_PA14_52720.
- L-Glutamate + Acetyl-CoA -> H+ + CoA + N-Acetyl-L-glutamate in the cytosol. N-acetylglutamate synthase (EC 2.3.1.1, 2.3.1.35), encoded by G_PA14_68740 or G_PA14_57210.
- ATP + N-Acetyl-L-glutamate -> ADP + N-Acetyl-L-glutamyl 5-phosphate in the cytosol. Acetylglutamate kinase (EC 2.7.2.8), encoded by G_PA14_70280.
- Phosphate + NADP+ + N-Acetyl-L-glutamate 5-semialdehyde <-> H+ + NADPH + N-Acetyl-L-glutamyl 5-phosphate in the cytosol. N-acetyl-g-glutamyl-phosphate reductase (EC 1.2.1.38), encoded by G_PA14_08480.
- 2-Oxoglutarate + N2-Acetyl-L-ornithine <-> L-Glutamate + N-Acetyl-L-glutamate 5-semialdehyde in the cytosol. Acetylornithine transaminase (EC 2.6.1.11, 2.6.1.17), encoded by G_PA14_52720.
- H2O + N-Acetyl-L-glutamate 5-semialdehyde -> Acetate + L-Glutamate 5-semialdehyde in the cytosol. N-acetylornithine deacetylase (EC 3.5.1.16), encoded by G_PA14_68770.
- L-Glutamate 5-semialdehyde -> H2O + H+ + 1-Pyrroline-5-carboxylate in the cytosol. L-glutamate 5-semialdehyde dehydratase (spontaneous), encoded by G_PA_s0001.
- 2 H+ + NADPH + 1-Pyrroline-5-carboxylate -> NADP+ + L-Proline in the cytosol. Pyrroline-5-carboxylate reductase (EC 1.5.1.2), encoded by G_PA14_05150.
- ATP + L-Glutamate -> ADP + L-Glutamate 5-phosphate in the cytosol. Glutamate 5-kinase (EC 2.7.2.11), encoded by G_PA14_60420.
- H+ + NADPH + L-Glutamate 5-phosphate -> Phosphate + NADP+ + L-Glutamate 5-semialdehyde in the cytosol. Glutamate-5-semialdehyde dehydrogenase (EC 1.2.1.41), encoded by G_PA14_12010.
- L-Glutamate + 2-keto-4-methylthiobutyrate -> 2-Oxoglutarate + L-Methionine in the cytosol. 2-keto-4-methylthiobutyrate transamination (EC 2.6.1.5, 2.6.1.57, 2.6.1.-), encoded by G_PA14_14940.
- 2-Oxoglutarate + 4-Aminobutanoate -> L-Glutamate + Succinic semialdehyde in the cytosol. 4-aminobutyrate transaminase (EC 2.6.1.19, 2.6.1.22), encoded by G_PA14_03450.
- H2O + NADP+ + Succinic semialdehyde -> 2 H+ + NADPH + Succinate in the cytosol. Succinate-semialdehyde dehydrogenase (NADP) (EC 1.2.1.16, 1.2.1.79, 1.2.1.20), encoded by G_PA14_03430.
- 2-Oxoglutarate + Putrescine -> L-Glutamate + 4-Aminobutanal in the cytosol. Putrescine Transaminase (EC 2.6.1.29, 2.6.1.82, 2.6.1.-), encoded by G_PA14_03900.
- H2O + NAD+ + 4-Aminobutanal -> 2 H+ + NADH + 4-Aminobutanoate in the cytosol. Aminobutyraldehyde dehydrogenase (EC 1.2.1.-, 1.2.1.19, 1.2.1.3, 1.2.1.54), encoded by G_PA14_70140 or G_PA14_35880.
- H2O + NAD+ + N2-Succinyl-L-glutamate 5-semialdehyde -> 2 H+ + NADH + N2-Succinyl-L-glutamate in the cytosol. Succinylglutamic semialdehyde dehydrogenase (EC 1.2.1.71), encoded by G_PA14_52670.
- H2O + N2-Succinyl-L-glutamate -> L-Glutamate + Succinate in the cytosol. Succinylglutamate desuccinylase (EC 3.5.1.96), encoded by G_PA14_52630.
- Ornithine -> Ammonium + L-Proline in the cytosol. Ornithine cyclodeaminase (EC 4.3.1.12, 1.4.1.-), encoded by G_PA14_14020.
- H+ + Ornithine -> CO2 + Putrescine in the cytosol. Ornithine Decarboxylase (EC 4.1.1.17), encoded by G_PA14_58630.
- S-Adenosylmethioninamine + Putrescine -> H+ + 5-Methylthioadenosine + Spermidine in the cytosol. Spermidine synthase (EC 2.5.1.16), encoded by G_PA14_42690.
- Phosphate + 5-Methylthioadenosine -> Adenine + 5-Methylthio-5-deoxy-D-ribose 1-phosphate in the cytosol. 5  methylthioadenosine phosphorylase (EC 2.4.2.28, 2.4.2.44), encoded by G_PA14_25210.
- 5-Methylthio-5-deoxy-D-ribose 1-phosphate <-> 5-Methylthio-5-deoxy-D-ribulose 1-phosphate in the cytosol. 5-methylthioribose-1-phosphate isomerase (EC 5.3.1.23), encoded by G_PA14_23250.
- 5-Methylthio-5-deoxy-D-ribulose 1-phosphate -> H2O + 2,3-diketo-5-methylthio-1-phosphopentane in the cytosol. 5-Methylthio-5-deoxy-D-ribulose 1-phosphate dehydratase (EC 4.2.1.109), encoded by G_PA14_42740.
- H+ + S-Adenosyl-L-methionine -> CO2 + S-Adenosylmethioninamine in the cytosol. Adenosylmethionine decarboxylase (EC 4.1.1.50), encoded by G_PA14_08390.
- H2O + L-Prolinylglycine -> Glycine + L-Proline in the cytosol. Aminopeptidase (pro-gly) (EC 3.4.11.1, 3.4.11.2), encoded by G_PA14_14470 or G_PA14_24270.
- H2O + NAD+ + 4-Guanidinobutanal -> 2 H+ + NADH + 4 Guanidinobutanoate in the cytosol. 4 Guanidinobutanoate (EC 1.2.1.54, 1.2.1.-), encoded by G_PA14_70140.
- 2 ATP + H2O + Bicarbonate + L-Glutamine -> 2 ADP + L-Glutamate + Phosphate + 2 H+ + Carbamoyl phosphate in the cytosol. Carbamoyl-phosphate synthase (glutamine-hydrolysing) (EC 6.3.5.5), encoded by G_PA14_62910 and G_PA14_62930.